A KEGG organism pathway
Organism: Helicobacter pylori Rif2 (Prokaryotes > Bacteria > Campylobacterota > Helicobacter)
Derived from the reference map by orthology, which does not show that the pathway is active here.

Reactions:
O-1-Alk-1-enyl-2-acyl-sn-glycero-3-phosphoethanolamine => 1-(1-Alkenyl)-sn-glycero-3-phosphoethanolamine. O-1-Alk-1-enyl-2-acyl-sn-glycero-3-phosphoethanolamine + H2O <=> 1-(1-Alkenyl)-sn-glycero-3-phosphoethanolamine + Carboxylate (R07379, EC 3.1.1.4). Catalysed by phospholipase A1/A2: C730_02565.
1-Radyl-2-acyl-sn-glycero-3-phosphocholine => 1-Organyl-2-lyso-sn-glycero-3-phosphocholine. 1-Radyl-2-acyl-sn-glycero-3-phosphocholine + H2O <=> 1-Organyl-2-lyso-sn-glycero-3-phosphocholine + Carboxylate (R07387, EC 3.1.1.4). Catalysed by phospholipase A1/A2: C730_02565.

Compounds on the reference map, across all species:
sn-Glycero-3-phosphocholine; Plasmenylcholine; sn-Glycero-3-phosphoethanolamine; 2-Acetyl-1-alkyl-sn-glycero-3-phosphate; 1-Alkyl-sn-glycerol; 1-Alkyl-2-acylglycerol; Acylglycerone phosphate; 1-Alkenyl-2-acylglycerol; O-Alkylglycerone phosphate; 1-Alkyl-2-acetyl-sn-glycerol; 1-Alkyl-sn-glycero-3-phosphate; 1-Organyl-2-lyso-sn-glycero-3-phosphocholine; 1-O-Alkyl-2-acetyl-3-acyl-sn-glycerol; 1-Alkyl-2-acylglycerophosphoethanolamine; 1-(1-Alkenyl)-sn-glycero-3-phosphocholine; 2-Acetyl-1-alkyl-sn-glycero-3-phosphocholine; 1-(1-Alkenyl)-sn-glycero-3-phosphoethanolamine; O-1-Alk-1-enyl-2-acyl-sn-glycero-3-phosphoethanolamine; 1-Radyl-2-acyl-sn-glycero-3-phosphocholine; 2-Acyl-1-alkyl-sn-glycero-3-phosphate; 1-(1-Alkenyl)-sn-glycerol; 1-(1-Alkenyl)-sn-glycero-3-phosphate; 2-Acyl-1-(1-alkenyl)-sn-glycero-3-phosphate; Seminolipid; Galactosyl-1-alkyl-2-acylglycerol

The pathway described above: Ether lipid metabolism - Helicobacter pylori Rif2
KEGG pathway hei00565
Class: Metabolism > Lipid metabolism

Related pathways:
Glycerophospholipid metabolism
